pyrimidine deoxyribonucleotide phosphorylation in Pyramidobacter piscolens W5455
Subsystem of Generated by homology with MetaCyc database (JunGeng/Microbiota-D3), a genome-scale metabolic model of Pyramidobacter piscolens W5455. It holds 3 reactions and 2 genes.

reaction | equation | compartment | EC | gene rule | PMID
dTDP kinase | ATP + dTDP → ADP + dTTP | system | 2.7.4.6 | WP_009165404.1 | -
dCMP kinase | ATP + dCMP → ADP + dCDP | system | 2.7.4.25, 2.7.4.14, 2.7.4.13 | cmk [WP_009163580.1] | -
dCDP kinase | ATP + dCDP → ADP + dCTP | system | 2.7.4.6 | WP_009165404.1 | -